One subsystem of blankName (QuantitativeBiology/ai-hackathon-humangem), a genome-scale metabolic model of Homo sapiens: 93 reactions and 129 genes.

1. retinol: NADP+ oxidoreductase, EC 1.1.1.300
   NADP+ + retinol -> H+ + NADPH + retinal  (endoplasmic reticulum)
   Genes: RDH11 or DHRS9 or RDH8 or RDH10 or RDH12 or DHRS3

2. retinal:NAD+ oxidoreductase, EC 1.2.1.36
   H2O + NAD+ + retinal -> 2 H+ + NADH + retinoate  (endoplasmic reticulum)
   Genes: ALDH1A2 or ALDH1A1

3. MAR06658, EC 1.14.14.1
   H+ + NADPH + O2 + retinoate -> 18-hydroxy-all-trans-retinoate + H2O + NADP+  (endoplasmic reticulum)
   Genes: CYP3A43 or CYP2D6 or CYP3A5 or CYP2C18 or CYP2E1 or CYP2J2 or CYP19A1 or CYP1B1 or CYP2C9 or CYP2C8 or CYP1A1 or CYP1A2 or CYP4B1 or CYP2U1 or CYP3A4 or CYP3A7 or CYP2C19 or CYP2S1 or CYP4F11 or CYP4Z1 or CYP4F12 or CYP4X1 or CYP4F8 or CYP2B6 or CYP2F1 or CYP2A13 or CYP2A7 or CYP2A6
   Evidence: PMID 12091498, 10823918

4. MAR06660
   9-cis-retinoate <-> retinoate  (endoplasmic reticulum)
   Evidence: PMID 9647871

5. MAR06662
   13-cis-retinoate <-> retinoate  (endoplasmic reticulum)
   Evidence: PMID 9647871

6. MAR06674, EC 1.2.1.36
   13-cis-retinal + H2O + NAD+ <-> 2 H+ + NADH + retinoate  (endoplasmic reticulum)
   Genes: ALDH1A2 or ALDH1A1
   Evidence: PMID 10559215

7. MAR06701, EC 1.14.-.-
   H+ + NADPH + O2 + retinoate -> 4-hydroxy-all-trans-retinoate + H2O + NADP+  (endoplasmic reticulum)
   Genes: CYP26A1

8. MAR06703, EC 1.14.-.-
   4-hydroxy-all-trans-retinoate + H+ + NADPH + O2 -> 4-oxo-all-trans-retinoate + 2 H2O + NADP+  (endoplasmic reticulum)
   Genes: CYP26B1

9. MAR06705, EC 2.4.1.17
   4-hydroxy-all-trans-retinoate + UDP-glucuronate -> H+ + rac-4-hydroxy-4-O-(beta-D-glucuronide)-all-trans-retinoate + UDP  (endoplasmic reticulum)
   Genes: UGT2B10 or UGT2A3 or UGT2B28 or UGT3A1 or UGT2B4 or UGT1A6 or UGT3A2 or UGT2B7 or UGT2A1 or UGT2B15 or UGT2B17 or UGT2B11 or UGT1A5 or UGT1A9 or UGT1A1 or UGT1A8 or UGT1A10 or UGT1A3 or UGT1A7 or UGT1A4

10. MAR08713, EC 2.4.1.17
   retinoate + UDP-glucuronate -> retinoyl-glucuronide + UDP  (endoplasmic reticulum)
   Genes: UGT1A1 or UGT1A8 or UGT1A10

11. MAR06649, EC 1.14.14.1
   H+ + NADPH + O2 + retinal -> 4-OH-retinal + H2O + NADP+  (endoplasmic reticulum)
   Genes: CYP1A2
   Evidence: PMID 9647871

12. MAR06650
   retinal -> 9-cis-retinal  (endoplasmic reticulum)
   Genes: RBP2 or RBP1
   Evidence: PMID 9647871

13. MAR06652, EC 1.2.1.36
   9-cis-retinal + H2O + NAD+ <-> 9-cis-retinoate + 2 H+ + NADH  (endoplasmic reticulum)
   Genes: ALDH1A2 or ALDH1A1
   Evidence: PMID 11007799, 11279029, 10559215

14. MAR06665, EC 1.14.-.-
   9-cis-retinoate + NADPH + O2 -> 4-oxo-9-cis-retinoate + H+ + H2O + NADP+  (endoplasmic reticulum)
   Genes: CYP26B1
   Evidence: PMID 12091498, 10823918

15. MAR06669, EC 2.4.1.17
   4-oxo-9-cis-retinoate + UDP-glucuronate -> 4-oxo-9-cis-retinoyl-beta-glucuronide + UDP  (endoplasmic reticulum)
   Genes: UGT2B10 or UGT2A3 or UGT2B28 or UGT3A1 or UGT2B4 or UGT1A6 or UGT3A2 or UGT2B7 or UGT2A1 or UGT2B15 or UGT2B17 or UGT2B11 or UGT1A5 or UGT1A9 or UGT1A1 or UGT1A8 or UGT1A10 or UGT1A3 or UGT1A7 or UGT1A4
   Evidence: PMID 8295481

16. MAR06667, EC 2.4.1.17
   9-cis-retinoate + UDP-glucuronate -> 9-cis-retinoyl-beta-D-glucuronide + UDP  (endoplasmic reticulum)
   Genes: UGT2B10 or UGT2A3 or UGT2B28 or UGT3A1 or UGT2B4 or UGT1A6 or UGT3A2 or UGT2B7 or UGT2A1 or UGT2B15 or UGT2B17 or UGT2B11 or UGT1A5 or UGT1A9 or UGT1A1 or UGT1A8 or UGT1A10 or UGT1A3 or UGT1A7 or UGT1A4
   Evidence: PMID 8295481

17. MAR06654, EC 1.14.14.1
   9-cis-retinal + H+ + NADPH + O2 -> 4-OH-9-cis-retinal + H2O + NADP+  (endoplasmic reticulum)
   Genes: CYP1A2
   Evidence: PMID 9647871

18. MAR06656, EC 1.14.14.1
   4-OH-9-cis-retinal + H+ + NADPH + O2 -> 4-oxo-9-cis-retinal + 2 H2O + NADP+  (endoplasmic reticulum)
   Genes: CYP1A2

19. MAR06673
   13-cis-retinal <-> retinal  (endoplasmic reticulum)
   Evidence: PMID 9647871

20. retinol:NAD+ oxidoreductase, EC 1.1.1.1, 1.1.1.105
   NAD+ + retinol -> H+ + NADH + retinal  (endoplasmic reticulum)
   Genes: HSD17B6 or RDH5 or ADHFE1 or SDR16C5 or ADH6 or ADH1A or ADH7 or ADH1B or ADH5 or ADH4 or ADH1C

21. MAR06642, EC 1.14.-.-
   H+ + NADPH + O2 + retinol -> 4-hydroxyvitamin A1 + H2O + NADP+  (endoplasmic reticulum)
   Genes: CYP26B1
   Evidence: PMID 9581846

22. 9-cis-retinol:NAD+ oxidoreductase, EC 1.1.1.105
   9-cis-retinal + H+ + NADH <-> 9-cis-retinol + NAD+  (cytosol)
   Genes: HSD17B6 or RDH5 or RDH16 or RLBP1 or DHRS4 or SDR16C5 or DHRS4L2 or ADH4 or RBP3

23. MAR06653, EC 1.14.14.1
   9-cis-retinal + H+ + NADPH + O2 -> 4-OH-9-cis-retinal + H2O + NADP+  (cytosol)
   Genes: CYP1A2
   Evidence: PMID 9647871

24. MAR06655, EC 1.14.14.1
   4-OH-9-cis-retinal + H+ + NADPH + O2 -> 4-oxo-9-cis-retinal + 2 H2O + NADP+  (cytosol)
   Genes: CYP1A2

25. MAR06663, EC 5.-.-.-
   9,13-cis-retinoate <-> 9-cis-retinoate  (cytosol)
   Evidence: PMID 9380738

26. MAR06659
   9-cis-retinoate <-> retinoate  (cytosol)
   Evidence: PMID 9647871

27. MAR06657, EC 1.14.14.1
   H+ + NADPH + O2 + retinoate -> 18-hydroxy-all-trans-retinoate + H2O + NADP+  (cytosol)
   Genes: CYP3A43 or CYP2D6 or CYP3A5 or CYP2C18 or CYP2E1 or CYP2J2 or CYP19A1 or CYP1B1 or CYP2C9 or CYP2C8 or CYP1A1 or CYP1A2 or CYP4B1 or CYP2U1 or CYP3A4 or CYP3A7 or CYP2C19 or CYP2S1 or CYP4F11 or CYP4Z1 or CYP4F12 or CYP4X1 or CYP4F8 or CYP2B6 or CYP2F1 or CYP2A13 or CYP2A7 or CYP2A6
   Evidence: PMID 12091498, 10823918

28. MAR06661
   13-cis-retinoate <-> retinoate  (cytosol)
   Genes: GSTM1
   Evidence: PMID 9647871

29. MAR06700, EC 1.14.-.-
   H+ + NADPH + O2 + retinoate -> 4-hydroxy-all-trans-retinoate + H2O + NADP+  (cytosol)
   Genes: CYP26A1

30. MAR06702, EC 1.14.-.-
   4-hydroxy-all-trans-retinoate + H+ + NADPH + O2 -> 4-oxo-all-trans-retinoate + 2 H2O + NADP+  (cytosol)
   Genes: CYP26B1

31. MAR06704, EC 2.4.1.17
   4-hydroxy-all-trans-retinoate + UDP-glucuronate -> H+ + rac-4-hydroxy-4-O-(beta-D-glucuronide)-all-trans-retinoate + UDP  (cytosol)
   Genes: UGT2B10 or UGT2A3 or UGT2B28 or UGT3A1 or UGT2B4 or UGT1A6 or UGT3A2 or UGT2B7 or UGT2A1 or UGT2B15 or UGT2B17 or UGT2B11 or UGT1A5 or UGT1A9 or UGT1A1 or UGT1A8 or UGT1A10 or UGT1A3 or UGT1A7 or UGT1A4

32. MAR08698
   2 H+ + NADPH + retinoate <-> H2O + NADP+ + retinal  (cytosol)

33. retinal:NAD+ oxidoreductase, EC 1.2.1.36
   H2O + NAD+ + retinal -> 2 H+ + NADH + retinoate  (cytosol)
   Genes: ALDH1A2 or ALDH1A1 or ALDH1A3

34. MAR08700
   H+ + NADPH + O2 + retinoate -> 4-hydroxyretinoic acid + H2O + NADP+  (cytosol)
   Genes: CYP2J2 or CYP2C9 or CYP2C8

35. MAR08703
   O2 + 2 retinoate -> 2 4-oxo-13-cis-retinoate  (cytosol)

36. MAR08704
   13-cis-oxo-retinoate <-> 4-oxo-13-cis-retinoate  (cytosol)

37. MAR08712
   ATP + CoA + retinoate -> AMP + PPi + retinoyl-CoA  (cytosol)

38. MAR06648, EC 1.14.14.1
   H+ + NADPH + O2 + retinal -> 4-OH-retinal + H2O + NADP+  (cytosol)
   Genes: CYP1A2
   Evidence: PMID 9647871

39. all-trans-Retinal 11-cis-trans-isomerase
   retinal -> 11-cis-retinal  (cytosol)
   Genes: RBP2 or RBP1

40. 11-cis-retinol:NAD+ oxidoreductase, EC 1.1.1.105
   11-cis-retinal + H+ + NADH <-> 11-cis-retinol + NAD+  (cytosol)
   Genes: HSD17B6 or RDH5 or RDH16 or RLBP1 or DHRS4 or SDR16C5 or DHRS4L2 or RBP3

41. phosphatidylcholine:retinol O-acyltransferase, EC 2.3.1.135, 2.3.1.75
   11-cis-retinol + PC-LD pool -> 1-lysolecithin pool + retinyl-ester  (cytosol)
   Genes: DGAT2 or RBP2 or RBP1 or LRAT or AWAT2 or DGAT1 or AWAT1

42. MAR06636, EC 3.1.1.1, 3.1.1.3
   H2O + retinyl-ester -> H+ + retinol + fatty acid pool  (cytosol)
   Genes: PNPLA4 or LIPE or PNPLA3 or LIPG or AADAC or DAGLA or RBP4 or CES5A or DAGLB or LIPC or CEL or CES3 or CES2 or PNLIP or PNPLA2 or LIPF or PNLIPRP1 or CES1 or PNLIPRP3 or PNLIPRP2

43. retinol: NADP+ oxidoreductase, EC 1.1.1.300
   NADP+ + retinol -> H+ + NADPH + retinal  (cytosol)
   Genes: RDH11 or DHRS9 or RDH8 or RDH10 or RDH12 or DHRS3

44. MAR06672
   13-cis-retinal <-> retinal  (cytosol)
   Evidence: PMID 9647871

45. MAR06690
   APE + H+ + H2O <-> PE-LD pool + retinal  (cytosol)

46. MAR06691
   A2PE-H2 + H2O <-> APE + H+ + retinal  (cytosol)

47. MAR08702
   9-cis-retinal <-> retinal  (cytosol)

48. retinol:NAD+ oxidoreductase, EC 1.1.1.1, 1.1.1.105
   NAD+ + retinol -> H+ + NADH + retinal  (cytosol)
   Genes: HSD17B6 or RDH5 or ADHFE1 or SDR16C5 or ADH6 or ADH1A or ADH7 or ADH1B or ADH5 or ADH4 or ADH1C

49. MAR06634, EC 1.14.-.-
   NADPH + O2 + retinol -> 4-oxoretinol + H+ + H2O + NADP+  (cytosol)
   Genes: CYP26A1

50. phosphatidylcholine:retinol O-acyltransferase, EC 2.3.1.135, 2.3.1.75
   PC-LD pool + retinol -> 1-lysolecithin pool + retinyl-ester  (cytosol)
   Genes: DGAT2 or RBP2 or RBP1 or LRAT or AWAT2 or DGAT1 or AWAT1

51. all-trans-retinyl ester acylhydrolase, 11-cis-retinol forming, EC 3.1.1.64
   H2O + retinyl-ester -> 11-cis-retinol + H+ + fatty acid pool  (cytosol)
   Genes: RPE65

52. Palmitoyl-CoA:retinol O-acyltransferase, EC 2.3.1.75, 2.3.1.76, 2.3.1.135
   11-cis-retinol + palmitoyl-CoA <-> 11-cis-retinyl-palmitate + CoA  (cytosol)
   Genes: DGAT2 or LRAT or AWAT2 or DGAT1 or AWAT1

53. 11-cis-retinol: NADP+ oxidoreductase, EC 1.1.1.105
   11-cis-retinal + H+ + NADPH <-> 11-cis-retinol + NADP+  (cytosol)
   Genes: HSD17B6 or RDH5 or RDH16 or RLBP1 or DHRS4 or SDR16C5 or DHRS4L2 or RBP3

54. all-trans-Retinol 11-cis-trans-isomerase
   11-cis-retinol <-> retinol  (cytosol)

55. MAR06640, EC 4.2.1.-
   retinol -> anhydroretinol + H2O  (cytosol)
   Genes: RPP14 or SCARF2
   Evidence: PMID 9581846

56. MAR06641, EC 1.14.-.-
   H+ + NADPH + O2 + retinol -> 4-hydroxyvitamin A1 + H2O + NADP+  (cytosol)
   Genes: CYP26B1
   Evidence: PMID 9581846

57. MAR06643
   retinol -> 9-cis-retinol  (cytosol)
   Genes: RBP2 or RBP1

58. MAR06645
   retinol -> 13-cis-retinol  (cytosol)
   Genes: RBP2 or RBP1

59. MAR08710, EC 1.1.1.315
   13-cis-retinal + H+ + NADH <-> 13-cis-retinol + NAD+  (cytosol)
   Genes: RDH5

60. MAR06664, EC 1.14.-.-
   9-cis-retinoate + NADPH + O2 -> 4-oxo-9-cis-retinoate + H+ + H2O + NADP+  (cytosol)
   Genes: CYP26B1
   Evidence: PMID 12091498, 10823918

61. MAR06668, EC 2.4.1.17
   4-oxo-9-cis-retinoate + UDP-glucuronate <-> 4-oxo-9-cis-retinoyl-beta-glucuronide + UDP  (cytosol)
   Genes: UGT2B10 or UGT2A3 or UGT2B28 or UGT3A1 or UGT2B4 or UGT1A6 or UGT3A2 or UGT2B7 or UGT2A1 or UGT2B15 or UGT2B17 or UGT2B11 or UGT1A5 or UGT1A9 or UGT1A1 or UGT1A8 or UGT1A10 or UGT1A3 or UGT1A7 or UGT1A4
   Evidence: PMID 8295481

62. MAR06670, EC 1.1.1.-
   4-oxo-9-cis-retinoate + H+ + NADPH <-> 9-cis-4-oxo-13,14-dihydro-retinoate + NADP+  (cytosol)
   Genes: HSD17B14 or HSD3B7 or DHRS2 or HTATIP2 or RDH10 or MDH1B or RDH12 or CBR4 or CTBP1 or RDH13 or BDH2 or HSD11B1L or SDR9C7 or SDR16C5 or HSD11B2 or SDR42E2 or SDR42E1 or WWOX or AKR1C1 or ADH5 or AKR1B10 or HSD17B11 or AKR1C4 or HSD17B8 or AKR1B15 or RDH14
   Evidence: PMID 12117568

63. MAR06666, EC 2.4.1.17
   9-cis-retinoate + UDP-glucuronate -> 9-cis-retinoyl-beta-D-glucuronide + UDP  (cytosol)
   Genes: UGT2B10 or UGT2A3 or UGT2B28 or UGT3A1 or UGT2B4 or UGT1A6 or UGT3A2 or UGT2B7 or UGT2A1 or UGT2B15 or UGT2B17 or UGT2B11 or UGT1A5 or UGT1A9 or UGT1A1 or UGT1A8 or UGT1A10 or UGT1A3 or UGT1A7 or UGT1A4
   Evidence: PMID 8295481

64. MAR06675, EC 1.2.1.36
   13-cis-retinal + H2O + NAD+ <-> 13-cis-retinoate + 2 H+ + NADH  (cytosol)
   Genes: ALDH1A2 or ALDH1A1
   Evidence: PMID 10559215, 11007799

65. MAR06679, EC 2.4.1.17
   13-cis-retinoate + UDP-glucuronate -> 13-cis-retinoyl-glucuronide + UDP  (cytosol)
   Genes: UGT2B10 or UGT2A3 or UGT2B28 or UGT3A1 or UGT2B4 or UGT1A6 or UGT3A2 or UGT2B7 or UGT2A1 or UGT2B15 or UGT2B17 or UGT2B11 or UGT1A5 or UGT1A9 or UGT1A1 or UGT1A8 or UGT1A10 or UGT1A3 or UGT1A7 or UGT1A4
   Evidence: PMID 10702251

66. MAR06681, EC 1.14.-.-
   13-cis-retinoate + H+ + NADPH + O2 -> 4-oxo-13-cis-retinoate + H2O + NADP+  (cytosol)
   Genes: CYP26B1
   Evidence: PMID 12091498, 10823918

67. MAR06683, EC 1.14.-.-
   13-cis-retinoate + H+ + NADPH + O2 -> 5,6-epoxy-13-cis-retinoate + H2O + NADP+  (cytosol)
   Genes: CYP26B1
   Evidence: PMID 11221542

68. MAR06685, EC 2.4.1.17
   5,6-epoxy-13-cis-retinoate + UDP-glucuronate -> rac-5,6-epoxy-retinoyl-beta-D-glucuronide + UDP  (cytosol)
   Genes: UGT2B10 or UGT2A3 or UGT2B28 or UGT3A1 or UGT2B4 or UGT1A6 or UGT3A2 or UGT2B7 or UGT2A1 or UGT2B15 or UGT2B17 or UGT2B11 or UGT1A5 or UGT1A9 or UGT1A1 or UGT1A8 or UGT1A10 or UGT1A3 or UGT1A7 or UGT1A4
   Evidence: PMID 10702251

69. MAR06687, EC 1.14.-.-
   13-cis-retinoate + H+ + NADPH + O2 -> 5,8-epoxy-13-cis-retinoate + H2O + NADP+  (cytosol)
   Genes: CYP26B1
   Evidence: PMID 11221542

70. MAR08699
   13-cis-retinal + H2O + NADP+ <-> 13-cis-retinoate + 2 H+ + NADPH  (cytosol)

71. MAR08706
   2 13-cis-retinoate + O2 -> 2 13-cis-oxo-retinoate  (cytosol)

72. MAR06676, EC 1.2.1.36
   13-cis-retinal + H2O + NAD+ <-> 13-cis-retinoate + 2 H+ + NADH  (endoplasmic reticulum)
   Genes: ALDH1A2 or ALDH1A1
   Evidence: PMID 10559215, 11007799

73. MAR06680, EC 2.4.1.17
   13-cis-retinoate + UDP-glucuronate -> 13-cis-retinoyl-beta-D-glucuronide + UDP  (endoplasmic reticulum)
   Genes: UGT2B10 or UGT2A3 or UGT2B28 or UGT3A1 or UGT2B4 or UGT1A6 or UGT3A2 or UGT2B7 or UGT2A1 or UGT2B15 or UGT2B17 or UGT2B11 or UGT1A5 or UGT1A9 or UGT1A1 or UGT1A8 or UGT1A10 or UGT1A3 or UGT1A7 or UGT1A4
   Evidence: PMID 10702251

74. MAR06682, EC 1.14.-.-
   13-cis-retinoate + H+ + NADPH + O2 -> 4-oxo-13-cis-retinoate + H2O + NADP+  (endoplasmic reticulum)
   Genes: CYP26B1
   Evidence: PMID 12091498, 10823918

75. MAR06684, EC 1.14.-.-
   13-cis-retinoate + H+ + NADPH + O2 -> 5,6-epoxy-13-cis-retinoate + H2O + NADP+  (endoplasmic reticulum)
   Genes: CYP26B1
   Evidence: PMID 11221542

76. MAR06686, EC 2.4.1.17
   5,6-epoxy-13-cis-retinoate + UDP-glucuronate -> rac-5,6-epoxy-retinoyl-beta-D-glucuronide + UDP  (endoplasmic reticulum)
   Genes: UGT2B10 or UGT2A3 or UGT2B28 or UGT3A1 or UGT2B4 or UGT1A6 or UGT3A2 or UGT2B7 or UGT2A1 or UGT2B15 or UGT2B17 or UGT2B11 or UGT1A5 or UGT1A9 or UGT1A1 or UGT1A8 or UGT1A10 or UGT1A3 or UGT1A7 or UGT1A4
   Evidence: PMID 10702251

77. MAR08717, EC 2.4.1.17
   13-cis-retinoate + UDP-glucuronate -> 13-cis-retinoyl-glucuronide + UDP  (endoplasmic reticulum)
   Genes: UGT1A1 or UGT1A8 or UGT1A10

78. MAR06677, EC 1.14.-.-
   13-cis-retinal + H+ + NADPH + O2 -> 4-OH-13-cis-retinal + H2O + NADP+  (cytosol)
   Genes: CYP26A1
   Evidence: PMID 9647871

79. MAR06678, EC 1.14.-.-
   13-cis-retinal + H+ + NADPH + O2 -> 4-OH-13-cis-retinal + H2O + NADP+  (endoplasmic reticulum)
   Genes: CYP26A1
   Evidence: PMID 9647871

80. MAR06692
   A2PE-H2 + FAD <-> A2PE + FADH2  (cytosol)

81. MAR06693
   A2PE + H2O <-> H+ + N-retinylidene-N-retinylethanolamine + phosphatidate-LD-PE pool  (cytosol)

82. MAR06694
   N-retinylidene-N-retinylethanolamine <-> iso-A2E(13-cis)  (cytosol)
   Evidence: PMID 10852960, 11756445, 11756445

83. MAR06695
   N-retinylidene-N-retinylethanolamine <-> iso-A2E(11-cis)  (cytosol)
   Evidence: PMID 11756445, 10852960

84. MAR06697
   N-retinylidene-N-retinylethanolamine <-> iso-A2E(9-cis)  (cytosol)
   Evidence: PMID 10852960, 11756445

85. MAR06699
   N-retinylidene-N-retinylethanolamine <-> iso-A2E(9,13-di-cis)  (cytosol)
   Evidence: PMID 11756445, 10852960, 11756445

86. beta-carotene:oxygen 15,15'-oxidoreductase (bond-cleaving), EC 3.1.6.14
   beta-carotene + O2 -> 2 retinal  (cytosol)
   Genes: BCO1

87. MAR20001, EC 1.1.1.105
   NAD+ + retinol -> H+ + retinal + NADH  (nucleus)
   Genes: ADH4

88. MAR20011, EC 1.2.1.36
   H2O + NAD+ + retinal -> 2 H+ + retinoate + NADH  (nucleus)
   Genes: ALDH1A3

89. MAR20003, EC 1.1.1.315
   NAD+ + 9-cis-retinol -> H+ + NADH + 9-cis-retinal  (nucleus)
   Genes: ADH4

90. MAR20007
   NAD+ + 10-HETE -> H+ + NADH + 20-oxo-(5Z,8Z,11Z,14Z)-eicosatetraenoate  (nucleus)
   Genes: ADH4

91. MAR20005
   H2O + NAD+ + 20-oxo-(5Z,8Z,11Z,14Z)-eicosatetraenoate -> 2 H+ + NADH + (5Z,8Z,11Z,14Z)-eicosatetraenedioate  (nucleus)
   Genes: ADH4

92. MAR20008
   10-HETE + NAD+ -> H+ + NADH + 20-oxo-(5Z,8Z,11Z,14Z)-eicosatetraenoate  (cytosol)
   Genes: ADH4 or ADH5

93. MAR20006
   H2O + NAD+ + 20-oxo-(5Z,8Z,11Z,14Z)-eicosatetraenoate -> 2 H+ + NADH + (5Z,8Z,11Z,14Z)-eicosatetraenedioate  (cytosol)
   Genes: ADH4 or ADH5

Subsystem: Retinol metabolism